One subsystem of 939 (emmaatlls/git_repository_emma), a genome-scale metabolic model of an organism or community that the file does not name: 7 reactions and 1 gene.
The model file names no subsystems; reactions are grouped by the subsystem or pathway that their identifiers have in BiGG, VMH, KEGG or MetaCyc, so a group may be only a fragment of its pathway.

1. Hydrolysis of galactomannan
   Galactomannan(n=4 repeat units mannose, alpha-1,4 man) + 3 H2O => D-Galactose + 3 D-Mannose  (cytosol)
   Genes: GFFONJ_04049
   MetaNetX MNXR99988

2. Hydrolysis of galactomannan
   Galactomannan(n=6 repeat units mannose, alpha-1,4 man) + 5 H2O => 2 D-Galactose + 4 D-Mannose  (cytosol)
   Genes: GFFONJ_04049
   MetaNetX MNXR99990

3. Hydrolysis of glucomannan
   Glucomannan (n=4 repeat units, glc beta-1,4 man) + 3 H2O => D-Glucose + 3 D-Mannose  (cytosol)
   Genes: GFFONJ_04049
   MetaNetX MNXR100181

4. Hydrolysis of glucomannan
   Glucomannan (n=6 repeat units, glc beta-1,4 man) + 5 H2O => 2 D-Glucose + 4 D-Mannose  (cytosol)
   Genes: GFFONJ_04049
   MetaNetX MNXR100183

5. Mannase
   H2O + Mannotetraose => D-Mannose + Mannotriose (beta-1,4)  (cytosol)
   Genes: GFFONJ_04049
   MetaNetX MNXR101388

6. Mannase
   H2O + Mannotriose (beta-1,4) => D-Mannose + Mannobiose (beta-1,4)  (cytosol)
   Genes: GFFONJ_04049
   MetaNetX MNXR101387

7. Mannase
   H2O + Mannobiose (beta-1,4) => 2 D-Mannose  (cytosol)
   Genes: GFFONJ_04049
   MetaNetX MNXR101386

Subsystem: Mannan Metabolism